SRR9222212.asm1 (Gibbons-Lab/2021_microbiome_course_data): Glycine and Serine Metabolism
Organism: an organism or community that the file does not name
10 reactions and 23 genes.
The model file names no subsystems; reactions are grouped by the subsystem or pathway that their identifiers have in BiGG, VMH, KEGG or MetaCyc, so a group may be only a fragment of its pathway.

reaction | equation | compartment | EC | gene rule | PMID
Glycerate kinase | ATP + (R)-Glycerate -> D-Glycerate 2-phosphate + ADP + H+ | cytosol | 2.7.1.165, 2.7.1.31 | k141_221_9 | -
Homoserine dehydrogenase  NADH   irreversible | L-Aspartate 4-semialdehyde + H+ + NADH -> L-Homoserine + NAD+ | cytosol | 1.1.1.3 | k141_229_14 | -
Phosphoglycerate dehydrogenase | 3-Phospho-D-glycerate + NAD+ -> 3-Phosphohydroxypyruvate + H+ + NADH | cytosol | 1.1.1.95 | k141_128_23 or k141_149_65 or k141_159_13 or k141_159_15 or k141_181_4 or k141_258_1 or k141_35_2 or (k141_128_23 and k141_35_2) | -
Phosphoserine transaminase | 3-Phosphohydroxypyruvate + L-Glutamate -> 2-Oxoglutarate + O-Phospho-L-serine | cytosol | 2.6.1.52 | k141_258_2 | -
Phosphoserine phosphatase (L-serine) | H2O + O-Phospho-L-serine -> Phosphate + L-Serine | cytosol | 3.1.3.3 | k141_188_103 or k141_253_24 | -
Glycine hydroxymethyltransferase, reversible | L-Serine + 5,6,7,8-Tetrahydrofolate <-> Glycine + H2O + 5,10-Methylenetetrahydrofolate | cytosol | 2.1.2.1 | k141_168_9 | -
L-serine deaminase | L-Serine -> Ammonium + Pyruvate | cytosol | 4.3.1.15, 4.3.1.17, 4.3.1.19 | k141_208_78 or k141_55_91 or (k141_208_77 and k141_208_78) | -
Sarcosine oxidase | H2O + O2 + Sarcosine -> Formaldehyde + Glycine + Hydrogen peroxide | cytosol | 1.5.3.1 | k141_188_65 or k141_90_10 | -
D-serine deaminase | D-Serine -> Ammonium + Pyruvate | cytosol | 4.3.1.18 | k141_208_78 | -
L-threonine dehydrogenase | NAD+ + L-Threonine -> L-2-Amino-3-oxobutanoate + H+ + NADH | cytosol | 1.1.1.103 | k141_149_16 or k141_187_55 or k141_208_61 or k141_223_21 or k141_257_27 | -

Genes: k141_168_9, k141_221_9, k141_229_14, k141_128_23, k141_149_65, k141_159_13, k141_159_15, k141_181_4, k141_258_1, k141_35_2, k141_258_2, k141_188_103, k141_253_24, k141_188_65, k141_90_10, k141_208_78, k141_55_91, k141_208_77, k141_149_16, k141_187_55, k141_208_61, k141_223_21, k141_257_27